Pathway: Biosynthesis of cofactors - Corynebacterium pseudopelargi (part 2 of 2)
KEGG pathway cpso01240
Organism: Corynebacterium pseudopelargi (Prokaryotes > Bacteria > Actinomycetota > Corynebacterium)
Projected from a reference pathway through KEGG orthologs, so not all of it need apply to this organism.

[Riboflavin biosynthesis, plants and bacteria, GTP => riboflavin/FMN/FAD (module M00125, partly present)]
6) 5-Amino-6-(1-D-ribitylamino)uracil + L-3,4-Dihydroxybutan-2-one 4-phosphate => 6,7-Dimethyl-8-(D-ribityl)lumazine. 5-Amino-6-(1-D-ribitylamino)uracil + L-3,4-Dihydroxybutan-2-one 4-phosphate <=> 6,7-Dimethyl-8-(D-ribityl)lumazine + 2 H2O + Orthophosphate (R04457, EC 2.5.1.78). Catalysed by 6,7-dimethyl-8-ribityllumazine synthase: ribH (CPPEL_05425).
7) 6,7-Dimethyl-8-(D-ribityl)lumazine => Riboflavin. 2 6,7-Dimethyl-8-(D-ribityl)lumazine <=> Riboflavin + 5-Amino-6-(1-D-ribitylamino)uracil (R00066, EC 2.5.1.9). Catalysed by riboflavin synthase: ribE (CPPEL_05415).
8) Riboflavin => FMN. ATP + Riboflavin <=> ADP + FMN (R00549, EC 2.7.1.26). Catalysed by riboflavin kinase / FMN adenylyltransferase: ribF (CPPEL_04725).
9) FMN => FAD. ATP + FMN <=> Diphosphate + FAD (R00161, EC 2.7.7.2). Catalysed by riboflavin kinase / FMN adenylyltransferase: ribF.

[Menaquinone biosynthesis, chorismate (+ polyprenyl-PP) => menaquinol (module M00116, partly present)]
1) Chorismate <=> Isochorismate. Reaction R01717. No gene is listed for this step.
2) Isochorismate => 2-Succinyl-5-enolpyruvyl-6-hydroxy-3-cyclohexene-1-carboxylate. Isochorismate + 2-Oxoglutarate <=> 2-Succinyl-5-enolpyruvyl-6-hydroxy-3-cyclohexene-1-carboxylate + CO2 (R08165, EC 2.2.1.9). Catalysed by 2-succinyl-5-enolpyruvyl-6-hydroxy-3-cyclohexene-1-carboxylate synthase: menD (CPPEL_09985).
3) 2-Succinyl-5-enolpyruvyl-6-hydroxy-3-cyclohexene-1-carboxylate => (1R,6R)-6-Hydroxy-2-succinylcyclohexa-2,4-diene-1-carboxylate. Reaction R08166. No gene is listed for this step.
4) (1R,6R)-6-Hydroxy-2-succinylcyclohexa-2,4-diene-1-carboxylate => 2-Succinylbenzoate. 2-Succinylbenzoate + H2O <=> (1R,6R)-6-Hydroxy-2-succinylcyclohexa-2,4-diene-1-carboxylate (R04031, EC 4.2.1.113). Catalysed by o-succinylbenzoate synthase: ykfB (CPPEL_09990).
5) 2-Succinylbenzoate => 2-Succinylbenzoyl-CoA. ATP + 2-Succinylbenzoate + CoA <=> AMP + Diphosphate + 2-Succinylbenzoyl-CoA (R04030, EC 6.2.1.26). Catalysed by o-succinylbenzoate---CoA ligase: menE (CPPEL_10000).
6) 2-Succinylbenzoyl-CoA => 1,4-Dihydroxy-2-naphthoyl-CoA. 2-Succinylbenzoyl-CoA <=> 1,4-Dihydroxy-2-naphthoyl-CoA + H2O (R07263, EC 4.1.3.36). Catalysed by naphthoate synthase: menB (CPPEL_09995).
7) 1,4-Dihydroxy-2-naphthoyl-CoA => 1,4-Dihydroxy-2-naphthoate. 1,4-Dihydroxy-2-naphthoyl-CoA + H2O <=> 1,4-Dihydroxy-2-naphthoate + CoA (R07262, EC 3.1.2.28). Catalysed by 1,4-dihydroxy-2-naphthoyl-CoA hydrolase: CPPEL_05930.
8) 1,4-Dihydroxy-2-naphthoate + all-trans-Polyprenyl diphosphate => Demethylmenaquinol. all-trans-Polyprenyl diphosphate + 1,4-Dihydroxy-2-naphthoate <=> Demethylmenaquinol + Diphosphate + CO2 (R10757, EC 2.5.1.74). Catalysed by 1,4-dihydroxy-2-naphthoate polyprenyltransferase: menA (CPPEL_10005).
9) Demethylmenaquinol => Menaquinol. Demethylmenaquinol + S-Adenosyl-L-methionine <=> Menaquinol + S-Adenosyl-L-homocysteine (R09736, EC 2.1.1.163). Catalysed by demethylmenaquinone methyltransferase / 2-methoxy-6-polyprenyl-1,4-benzoquinol methylase: ubiE (CPPEL_09970).

[De novo pyrimidine biosynthesis, glutamine (+ PRPP) => UMP (module M00051, partly present)]
1) L-Glutamine => Carbamoyl phosphate. 2 ATP + L-Glutamine + HCO3- + H2O <=> 2 ADP + Orthophosphate + L-Glutamate + Carbamoyl phosphate (R00575, EC 6.3.5.5). Catalysed by carbamoyl-phosphate synthase large subunit: carB (CPPEL_05350); carbamoyl-phosphate synthase small subunit: carA2 (CPPEL_05345).
2) Carbamoyl phosphate => N-Carbamoyl-L-aspartate. Carbamoyl phosphate + L-Aspartate <=> Orthophosphate + N-Carbamoyl-L-aspartate (R01397, EC 2.1.3.2). Catalysed by aspartate carbamoyltransferase catalytic subunit: pyrB (CPPEL_05335).
3) N-Carbamoyl-L-aspartate => (S)-Dihydroorotate. (S)-Dihydroorotate + H2O <=> N-Carbamoyl-L-aspartate (R01993, EC 3.5.2.3). Catalysed by dihydroorotase: pyrC (CPPEL_05340).
4) (S)-Dihydroorotate => Orotate. (S)-Dihydroorotate + Quinone <=> Orotate + Hydroquinone (R01868, EC 1.3.5.2). Catalysed by dihydroorotate dehydrogenase: pyrD (CPPEL_05690).
5) Orotate + 5-Phospho-alpha-D-ribose 1-diphosphate => Orotidine 5'-phosphate. Orotidine 5'-phosphate + Diphosphate <=> Orotate + 5-Phospho-alpha-D-ribose 1-diphosphate (R01870, EC 2.4.2.10). Catalysed by orotate phosphoribosyltransferase: pyrE (CPPEL_01245).
6) Orotidine 5'-phosphate => UMP. Orotidine 5'-phosphate <=> UMP + CO2 (R00965, EC 4.1.1.23). Catalysed by orotidine-5'-phosphate decarboxylase: CPPEL_05355.

[Thiamine biosynthesis, prokaryotes, AIR (+ DXP/glycine) => TMP/TPP (module M00895, partly present)]
1) Sulfur-carrier protein => Adenylyl-[sulfur-carrier protein]. Reaction R07459. No gene is listed for this step.
2) Adenylyl-[sulfur-carrier protein] => Thiocarboxy-[sulfur-carrier protein]. Reaction R07461. No gene is listed for this step.
3) New starting compound: Glycine => Iminoglycine. Glycine + Oxygen <=> Iminoglycine + Hydrogen peroxide (R07463, EC 1.4.3.19). Catalysed by glycine oxidase: thiO (CPPEL_00325).
4) 1-Deoxy-D-xylulose 5-phosphate + Iminoglycine + Thiocarboxy-[sulfur-carrier protein] => 2-[(2R,5Z)-2-Carboxy-4-methylthiazol-5(2H)-ylidene]ethyl phosphate. 1-Deoxy-D-xylulose 5-phosphate + Iminoglycine + Thiocarboxy-[sulfur-carrier protein] <=> 2-[(2R,5Z)-2-Carboxy-4-methylthiazol-5(2H)-ylidene]ethyl phosphate + Sulfur-carrier protein + 2 H2O (R10247, EC 2.8.1.10). Catalysed by thiazole synthase: thiG (CPPEL_00315).
5) 2-[(2R,5Z)-2-Carboxy-4-methylthiazol-5(2H)-ylidene]ethyl phosphate => 2-(2-Carboxy-4-methylthiazol-5-yl)ethyl phosphate. Reaction R09977. No gene is listed for this step.
6) New starting compound: Aminoimidazole ribotide => 4-Amino-2-methyl-5-(phosphooxymethyl)pyrimidine. Aminoimidazole ribotide + S-Adenosyl-L-methionine <=> 4-Amino-2-methyl-5-(phosphooxymethyl)pyrimidine + 5'-Deoxyadenosine + L-Methionine + Formate + CO (R03472, EC 4.1.99.17). Catalysed by phosphomethylpyrimidine synthase: thiC (CPPEL_00330).
7) 4-Amino-2-methyl-5-(phosphooxymethyl)pyrimidine => 4-Amino-5-hydroxymethyl-2-methylpyrimidine diphosphate. ATP + 4-Amino-2-methyl-5-(phosphooxymethyl)pyrimidine <=> ADP + 4-Amino-5-hydroxymethyl-2-methylpyrimidine diphosphate (R04509, EC 2.7.4.7). Catalysed by hydroxymethylpyrimidine/phosphomethylpyrimidine kinase: thiD (CPPEL_00245).
8) 4-Amino-5-hydroxymethyl-2-methylpyrimidine diphosphate + 2-(2-Carboxy-4-methylthiazol-5-yl)ethyl phosphate => Thiamin monophosphate. 4-Amino-5-hydroxymethyl-2-methylpyrimidine diphosphate + 2-(2-Carboxy-4-methylthiazol-5-yl)ethyl phosphate <=> Thiamin monophosphate + Diphosphate + CO2 (R10712, EC 2.5.1.3). Catalysed by thiamine-phosphate pyrophosphorylase: thiE (CPPEL_00305).
9) Thiamin monophosphate => Thiamin diphosphate. ATP + Thiamin monophosphate <=> ADP + Thiamin diphosphate (R00617, EC 2.7.4.16). Catalysed by thiamine-monophosphate kinase: thiL (CPPEL_06440).

[Pantothenate biosynthesis, valine/L-aspartate => pantothenate (module M00119, partly present)]
1) L-Valine <=> 3-Methyl-2-oxobutanoic acid. L-Valine + 2-Oxoglutarate <=> 3-Methyl-2-oxobutanoic acid + L-Glutamate (R01214, EC 2.6.1.42). Catalysed by branched-chain amino acid aminotransferase: ilvE (CPPEL_03805).
2) 3-Methyl-2-oxobutanoic acid => 2-Dehydropantoate. 5,10-Methylenetetrahydrofolate + 3-Methyl-2-oxobutanoic acid + H2O <=> Tetrahydrofolate + 2-Dehydropantoate (R01226, EC 2.1.2.11). Catalysed by 3-methyl-2-oxobutanoate hydroxymethyltransferase: panB (CPPEL_11090).
3) 2-Dehydropantoate => (R)-Pantoate. Reaction R02472. No gene is listed for this step.
4) New starting compound: L-Aspartate => beta-Alanine. L-Aspartate <=> beta-Alanine + CO2 (R00489, EC 4.1.1.11). Catalysed by aspartate 1-decarboxylase: panD (CPPEL_09540).
5) (R)-Pantoate + beta-Alanine => Pantothenate. ATP + (R)-Pantoate + beta-Alanine <=> AMP + Diphosphate + Pantothenate (R02473, EC 6.3.2.1). Catalysed by pantoate--beta-alanine ligase: panC1 (CPPEL_01540), panC2 (CPPEL_11095).

[Pyrimidine ribonucleotide biosynthesis, UMP => UDP/UTP,CDP/CTP (module M00052, partly present)]
1) UMP <=> UDP. ATP + UMP <=> ADP + UDP (R00158, EC 2.7.4.22). Catalysed by uridylate kinase: pyrH (CPPEL_04435).
2) UDP <=> UTP. ATP + UDP <=> ADP + UTP (R00156, EC 2.7.4.6). Catalysed by nucleoside-diphosphate kinase: ndk.
3) UTP => CTP. Reaction R00571 or R00573. No gene is listed for this step.
4) CTP <=> CDP. ATP + CDP <=> ADP + CTP (R00570, EC 2.7.4.6). Catalysed by nucleoside-diphosphate kinase: ndk.

[Further reactions]
Cobalt-sirohydrochlorin => Cobalt-factor III. Cobalt-sirohydrochlorin + S-Adenosyl-L-methionine <=> Cobalt-factor III + S-Adenosyl-L-homocysteine (R05808, EC 2.1.1.151). Catalysed by precorrin-2 C20-methyltransferase / precorrin-3B C17-methyltransferase: cobJ.
Cobalt-precorrin 4 => Cobalt-precorrin 5A. Cobalt-precorrin 4 + S-Adenosyl-L-methionine <=> Cobalt-precorrin 5A + S-Adenosyl-L-homocysteine (R05810, EC 2.1.1.271). Catalysed by precorrin-4/cobalt-precorrin-4 C11-methyltransferase: cobM.
Cobalt-precorrin 6 => Cobalt-dihydro-precorrin 6. Cobalt-precorrin 6 + NADH + H+ <=> Cobalt-dihydro-precorrin 6 + NAD+ (R05812, EC 1.3.1.106). Catalysed by precorrin-6A/cobalt-precorrin-6A reductase: cobK.
Cobalt-dihydro-precorrin 6 => Cobalt-precorrin 7. Cobalt-dihydro-precorrin 6 + S-Adenosyl-L-methionine <=> Cobalt-precorrin 7 + S-Adenosyl-L-homocysteine + CO2 (R07774, EC 2.1.1.196). Catalysed by precorrin-6B C5,15-methyltransferase / cobalt-precorrin-6B C5,C15-methyltransferase: cobL.
Cobalt-precorrin 7 => Cobalt-precorrin 8. Cobalt-precorrin 7 + S-Adenosyl-L-methionine <=> Cobalt-precorrin 8 + S-Adenosyl-L-homocysteine (R07775, EC 2.1.1.289). Catalysed by precorrin-6B C5,15-methyltransferase / cobalt-precorrin-6B C5,C15-methyltransferase: cobL.
Cobalt-precorrin 8 <=> Cobyrinate (R05814, EC 5.4.99.60). Catalysed by precorrin-8X/cobalt-precorrin-8 methylmutase: cobH.
Cobyrinate => Cob(II)yrinate a,c diamide. Cobyrinate + 2 L-Glutamine + 2 ATP + 2 H2O <=> Cob(II)yrinate a,c diamide + 2 L-Glutamate + 2 ADP + 2 Orthophosphate (R05815, EC 6.3.5.11). Catalysed by cobyrinic acid a,c-diamide synthase: cobB1.
3-Ketoglutaryl-[acp] methyl ester => 3-Hydroxyglutaryl-[acp] methyl ester. 3-Ketoglutaryl-[acp] methyl ester + NADPH + H+ <=> 3-Hydroxyglutaryl-[acp] methyl ester + NADP+ (R10116, EC 1.1.1.100). Catalysed by 3-oxoacyl-[acyl-carrier protein] reductase: fabG2 (CPPEL_02135).
3-Ketopimeloyl-[acp] methyl ester => 3-Hydroxypimeloyl-[acp] methyl ester. 3-Ketopimeloyl-[acp] methyl ester + NADPH + H+ <=> 3-Hydroxypimeloyl-[acp] methyl ester + NADP+ (R10120, EC 1.1.1.100). Catalysed by 3-oxoacyl-[acyl-carrier protein] reductase: fabG2.
2-Methoxy-6-all-trans-polyprenyl-1,4-benzoquinol => 5-Methoxy-2-methyl-3-(all-trans-polyprenyl)benzene-1,4-diol. S-Adenosyl-L-methionine + 2-Methoxy-6-all-trans-polyprenyl-1,4-benzoquinol <=> S-Adenosyl-L-homocysteine + 5-Methoxy-2-methyl-3-(all-trans-polyprenyl)benzene-1,4-diol (R09737, EC 2.1.1.201). Catalysed by demethylmenaquinone methyltransferase / 2-methoxy-6-polyprenyl-1,4-benzoquinol methylase: ubiE.
Nicotinate D-ribonucleotide => Deamino-NAD+. ATP + Nicotinate D-ribonucleotide <=> Diphosphate + Deamino-NAD+ (R03005, EC 2.7.7.18). Catalysed by nicotinate-nucleotide adenylyltransferase: nadD (CPPEL_02755).
Deamino-NAD+ => NAD+. ATP + Deamino-NAD+ + Ammonia <=> AMP + Diphosphate + NAD+ (R00189, EC 6.3.1.5). Catalysed by NAD+ synthase: nadE (CPPEL_02305).
D-Fructose 6-phosphate => D-Mannose 6-phosphate. D-Mannose 6-phosphate <=> D-Fructose 6-phosphate (R00772, EC 5.3.1.8). Catalysed by mannose-6-phosphate isomerase: manA (CPPEL_08625).
D-Mannose 1-phosphate => GDP-mannose. GTP + D-Mannose 1-phosphate <=> Diphosphate + GDP-mannose (R00885, EC 2.7.7.13). Catalysed by mannose-1-phosphate guanylyltransferase: hddC (CPPEL_08655).
D-Glucose 1-phosphate => UDP-glucose. UTP + D-Glucose 1-phosphate <=> Diphosphate + UDP-glucose (R00289, EC 2.7.7.9). Catalysed by UTP--glucose-1-phosphate uridylyltransferase: gtaB (CPPEL_07795).
UDP-glucose => UDP-glucuronate. UDP-glucose + H2O + 2 NAD+ <=> UDP-glucuronate + 2 NADH + 2 H+ (R00286, EC 1.1.1.22). Catalysed by UDPglucose 6-dehydrogenase: tuaD (CPPEL_01065).
2-Oxo-3-hydroxy-4-phosphobutanoate <=> O-Phospho-4-hydroxy-L-threonine. O-Phospho-4-hydroxy-L-threonine + 2-Oxoglutarate <=> 2-Oxo-3-hydroxy-4-phosphobutanoate + L-Glutamate (R05085, EC 2.6.1.52). Catalysed by phosphoserine aminotransferase: serC (CPPEL_08080).
Pimelate => Pimeloyl-CoA. ATP + Pimelate + CoA <=> AMP + Diphosphate + Pimeloyl-CoA (R03209, EC 6.2.1.14). Catalysed by 6-carboxyhexanoate--CoA ligase: bioW (CPPEL_05150).
GTP => (8S)-3',8-Cyclo-7,8-dihydroguanosine 5'-triphosphate. GTP + S-Adenosyl-L-methionine + Reduced acceptor <=> (8S)-3',8-Cyclo-7,8-dihydroguanosine 5'-triphosphate + 5'-Deoxyadenosine + L-Methionine + Acceptor (R09394, EC 4.1.99.22). Catalysed by GTP 3',8-cyclase: moaA (CPPEL_06850).
(8S)-3',8-Cyclo-7,8-dihydroguanosine 5'-triphosphate => Precursor Z. (8S)-3',8-Cyclo-7,8-dihydroguanosine 5'-triphosphate + H2O <=> Precursor Z + Diphosphate (R11372, EC 4.6.1.17). Catalysed by cyclic pyranopterin monophosphate synthase: moaC2 (CPPEL_06860).
Adenylated molybdopterin => Molybdoenzyme molybdenum cofactor. Adenylated molybdopterin + Molybdate <=> Molybdoenzyme molybdenum cofactor + AMP + H2O (R09735, EC 2.10.1.1). Catalysed by molybdopterin molybdotransferase: moeA1 (CPPEL_06855), moeA2 (CPPEL_07790).
8-Amino-7-(carboxyamino)nonanoate => Dethiobiotin. 8-Amino-7-(carboxyamino)nonanoate + ATP <=> Dethiobiotin + ADP + Orthophosphate (R12934, EC 6.3.3.3). Catalysed by dethiobiotin synthetase: bioD1, bioD2.
D-Ribose 5-phosphate + D-Glyceraldehyde 3-phosphate + L-Glutamine => Pyridoxal phosphate. D-Ribose 5-phosphate + D-Glyceraldehyde 3-phosphate + L-Glutamine <=> Pyridoxal phosphate + L-Glutamate + 3 H2O + Orthophosphate (R10089, EC 4.3.3.6). Catalysed by pyridoxal 5'-phosphate synthase pdxS subunit: pdxS (CPPEL_10750); pyridoxal 5'-phosphate synthase pdxT subunit: pdxT (CPPEL_10745).
Chorismate => 4-Amino-4-deoxychorismate. Chorismate + L-Glutamine <=> 4-Amino-4-deoxychorismate + L-Glutamate (R01716, EC 2.6.1.85). Catalysed by para-aminobenzoate synthetase: pabB (CPPEL_10695).
4-Amino-4-deoxychorismate => 4-Aminobenzoate. 4-Amino-4-deoxychorismate <=> 4-Aminobenzoate + Pyruvate (R05553, EC 4.1.3.38). Catalysed by 4-amino-4-deoxychorismate lyase: dat (CPPEL_02030).
Phylloquinone => Phylloquinol. Phylloquinone + NADH + H+ <=> Phylloquinol + NAD+ (R03816, EC 1.6.5.2). Catalysed by NAD(P)H dehydrogenase (quinone): azoB (CPPEL_09635).
Heme => Heme O. Heme + H2O + trans,trans-Farnesyl diphosphate <=> Heme O + Diphosphate (R07411, EC 2.5.1.141). Catalysed by heme o synthase: ctaB (CPPEL_05500).
Heme O => Heme A. Heme O + H2O + 2 Acceptor <=> Heme A + 2 Reduced acceptor (R07412, EC 1.17.99.9). Catalysed by heme a synthase: ctaA (CPPEL_05510).
GTP => 7,8-Dihydroneopterin 3'-triphosphate. GTP + H2O <=> 7,8-Dihydroneopterin 3'-triphosphate + Formate (R00424, EC 3.5.4.16). Catalysed by GTP cyclohydrolase IA: folE.
4-Methyl-5-(2-phosphooxyethyl)thiazole + 4-Amino-5-hydroxymethyl-2-methylpyrimidine diphosphate => Thiamin monophosphate. 4-Amino-5-hydroxymethyl-2-methylpyrimidine diphosphate + 4-Methyl-5-(2-phosphooxyethyl)thiazole <=> Diphosphate + Thiamin monophosphate (R03223, EC 2.5.1.3). Catalysed by thiamine-phosphate pyrophosphorylase: thiE.
Menaquinone => Menaquinol. Menaquinone + H+ + NADH <=> Menaquinol + NAD+ (R02964, EC 1.6.5.2). Catalysed by NAD(P)H dehydrogenase (quinone): azoB.
NAD+ => NADP+. ATP + NAD+ <=> ADP + NADP+ (R00104, EC 2.7.1.23). Catalysed by NAD+ kinase: ppnK (CPPEL_06185).
Dihydrofolate <=> Folate. Dihydrofolate + NAD+ <=> Folate + NADH + H+ (R02235, EC 1.5.1.3). Catalysed by dihydrofolate reductase: folA.
Folate => Tetrahydrofolate. Tetrahydrofolate + 2 NAD+ <=> Folate + 2 NADH + 2 H+ (R00937, EC 1.5.1.3). Catalysed by dihydrofolate reductase: folA.
Tetrahydrofolate <=> THF-L-glutamate. ATP + Tetrahydrofolate + L-Glutamate <=> ADP + Orthophosphate + THF-L-glutamate (R00942, EC 6.3.2.17). Catalysed by dihydrofolate synthase / folylpolyglutamate synthase: fgs.
Folate => Tetrahydrofolate. Tetrahydrofolate + 2 NADP+ <=> Folate + 2 NADPH + 2 H+ (R00940, EC 1.5.1.3). Catalysed by dihydrofolate reductase: folA.
Dihydrofolate <=> Folate. Dihydrofolate + NADP+ <=> Folate + NADPH + H+ (R02236, EC 1.5.1.3). Catalysed by dihydrofolate reductase: folA.
4-Amino-5-hydroxymethyl-2-methylpyrimidine => 4-Amino-2-methyl-5-(phosphooxymethyl)pyrimidine. ATP + 4-Amino-5-hydroxymethyl-2-methylpyrimidine <=> ADP + 4-Amino-2-methyl-5-(phosphooxymethyl)pyrimidine (R03471, EC 2.7.1.49). Catalysed by hydroxymethylpyrimidine/phosphomethylpyrimidine kinase: thiD.
Enzyme N6-(dihydrolipoyl)lysine <=> Enzyme N6-(lipoyl)lysine. Enzyme N6-(dihydrolipoyl)lysine + NAD+ <=> Enzyme N6-(lipoyl)lysine + NADH + H+ (R07618, EC 1.8.1.4). Catalysed by dihydrolipoyl dehydrogenase: lpd (CPPEL_10255).
Pyridoxal <=> Pyridoxal phosphate. ATP + Pyridoxal <=> ADP + Pyridoxal phosphate (R00174, EC 2.7.1.35). Catalysed by pyridoxine kinase: pdxY (CPPEL_03355).
L-Methionine => S-Adenosyl-L-methionine. Orthophosphate + Diphosphate + S-Adenosyl-L-methionine <=> ATP + L-Methionine + H2O (R00177, EC 2.5.1.6). Catalysed by S-adenosylmethionine synthetase: metK (CPPEL_05380).
Nicotinamide => Nicotinate. Nicotinamide + H2O <=> Nicotinate + Ammonia (R01268, EC 3.5.1.19). Catalysed by nicotinamidase/pyrazinamidase: CPPEL_02460.
Nicotinate => Nicotinate D-ribonucleotide. Nicotinate D-ribonucleotide + Diphosphate + ADP + Orthophosphate <=> Nicotinate + 5-Phospho-alpha-D-ribose 1-diphosphate + ATP + H2O + H+ (R01724, EC 6.3.4.21). Catalysed by nicotinate phosphoribosyltransferase: pncB1 (CPPEL_02360).
Cob(I)alamin => Cobamide coenzyme. ATP + Cob(I)alamin <=> Triphosphate + Cobamide coenzyme (R01492, EC 2.5.1.17). Catalysed by cob(I)alamin adenosyltransferase: CPPEL_02170; cob(I)alamin adenosyltransferase: cobO.
Pyridoxine <=> Pyridoxine phosphate. ATP + Pyridoxine <=> ADP + Pyridoxine phosphate (R01909, EC 2.7.1.35). Catalysed by pyridoxine kinase: pdxY.
L-Cysteine => [Enzyme]-S-sulfanylcysteine. [Enzyme]-cysteine + L-Cysteine <=> [Enzyme]-S-sulfanylcysteine + L-Alanine (R07460, EC 2.8.1.7). Catalysed by cysteine desulfurase: iscS (CPPEL_06705).
7,8-Dihydrobiopterin => Tetrahydrobiopterin. Tetrahydrobiopterin + NADP+ <=> 7,8-Dihydrobiopterin + NADPH + H+ (R11765, EC 1.5.1.3). Catalysed by dihydrofolate reductase: folA.
THF-polyglutamate <=> THF-polyglutamate. ATP + THF-polyglutamate(n) + L-Glutamate <=> ADP + Orthophosphate + THF-polyglutamate(n+1) (R04241, EC 6.3.2.17). Catalysed by dihydrofolate synthase / folylpolyglutamate synthase: fgs.

[Modules complete in this genome]
Tetrahydrofolate biosynthesis, GTP => THF (M00126)
Adenine ribonucleotide biosynthesis, IMP => ADP,ATP (M00049)
C1-unit interconversion, prokaryotes (M00140)
Coenzyme A biosynthesis, pantothenate => CoA (M00120)
Cobalamin biosynthesis, cobyrinate a,c-diamide => cobalamin (M00122)
Biotin biosynthesis, pimeloyl-ACP/CoA => biotin (M00123)
Biotin biosynthesis, BioW pathway, pimelate => pimeloyl-CoA => biotin (M00577)
Lipoic acid biosynthesis, plants and bacteria, octanoyl-ACP => dihydrolipoyl-E2/H (M00881)
Heme biosynthesis, bacteria, glutamyl-tRNA => coproporphyrin III => heme (M00926)
Pyridoxal phosphate biosynthesis, R5P + glyceraldehyde-3P + glutamine => pyridoxal-P (M00916)
